Path2Models BMID000000140820: Fatty acid degradation
Organism: Coxiella burnetii (strain CbuK_Q154)
27 reactions and 9 genes.
The model assigns no subsystems; reactions are grouped by the KEGG pathway of their KEGG reaction, so a group may be only a fragment of its pathway. Arrows are two-way because the pipeline did not curate directions.

1. Palmitoyl-CoA:oxygen 2-oxidoreductase (MNXR54966_i), EC 1.3.3.6, 1.3.8.7, 1.3.8.8, 1.3.8.9, 1.3.99.-, 1.3.99.13, 1.3.99.3
   H(+) + palmitoyl-CoA + FAD <-> H(+) + FADH2 + (E)-hexadec-2-enoyl-CoA  (intracellular)
   Genes: CbuK_1264

2. (S)-3-Hydroxyhexadecanoyl-CoA hydro-lyase (MNXR1871_i), EC 4.2.1.17, 4.2.1.74
   H2O + (E)-hexadec-2-enoyl-CoA <-> (S)-3-hydroxypalmitoyl-CoA  (intracellular)
   Genes: CbuK_1262

3. (S)-3-Hydroxyhexadecanoyl-CoA:NAD+ oxidoreductase (MNXR2906_i), EC 1.1.1.211, 1.1.1.35
   H(+) + NADH(2-) + 3-oxopalmitoyl-CoA(4-) <-> NAD(+) + (S)-3-hydroxypalmitoyl-CoA  (intracellular)
   Genes: CbuK_1262

4. (S)-3-Hydroxybutanoyl-CoA:NAD+ oxidoreductase (MNXR2899_i), EC 1.1.1.157, 1.1.1.211, 1.1.1.35
   H(+) + NADH(2-) + acetoacetyl-CoA(4-) <-> (S)-3-hydroxybutanoyl-CoA(4-) + NAD(+)  (intracellular)
   Genes: CbuK_1262

5. (S)-3-Hydroxybutanoyl-CoA hydro-lyase (MNXR1863_i), EC 4.2.1.-, 4.2.1.116, 4.2.1.17, 4.2.1.55
   H2O + crotonoyl-CoA(4-) <-> (S)-3-hydroxybutanoyl-CoA(4-)  (intracellular)
   Genes: CbuK_1262

6. (S)-3-Hydroxybutanoyl-CoA 3-epimerase (MNXR6494_i), EC 5.1.2.3
   (R)-3-hydroxybutanoyl-CoA(4-) <-> (S)-3-hydroxybutanoyl-CoA(4-)  (intracellular)
   Genes: CbuK_1262

7. (S)-hydroxyhexanoyl-CoA:NAD+ oxidoreductase (MNXR2901_i), EC 1.1.1.211, 1.1.1.35
   H(+) + NADH(2-) + 3-oxohexanoyl-CoA <-> (S)-3-hydroxyhexanoyl-CoA + NAD(+)  (intracellular)
   Genes: CbuK_1262

8. (S)-Hydroxyhexanoyl-CoA hydro-lyase (MNXR1866_i), EC 4.2.1.-, 4.2.1.17, 4.2.1.74
   H2O + trans-hex-2-enoyl-CoA <-> (S)-3-hydroxyhexanoyl-CoA  (intracellular)
   Genes: CbuK_1262

9. (S)-hydroxyoctanoyl-CoA:NAD+ oxidoreductase (MNXR2902_i), EC 1.1.1.211, 1.1.1.35
   H(+) + NADH(2-) + 3-oxooctanoyl-CoA <-> (S)-3-hydroxyoctanoyl-CoA + NAD(+)  (intracellular)
   Genes: CbuK_1262

10. (S)-Hydroxyoctanoyl-CoA hydro-lyase (MNXR1867_i), EC 4.2.1.17, 4.2.1.74
   H2O + trans-oct-2-enoyl-CoA <-> (S)-3-hydroxyoctanoyl-CoA  (intracellular)
   Genes: CbuK_1262

11. (S)-hydroxydecanoyl-CoA:NAD+ oxidoreductase (MNXR2903_i), EC 1.1.1.211, 1.1.1.35
   H(+) + NADH(2-) + 3-oxodecanoyl-CoA <-> (S)-3-hydroxydecanoyl-CoA + NAD(+)  (intracellular)
   Genes: CbuK_1262

12. (S)-Hydroxydecanoyl-CoA hydro-lyase (MNXR1868_i), EC 4.2.1.17, 4.2.1.74
   H2O + trans-dec-2-enoyl-CoA <-> (S)-3-hydroxydecanoyl-CoA  (intracellular)
   Genes: CbuK_1262 or MetaCyc_GHWU_1259_MONOMER

13. rubredoxin:NAD+ oxidoreductase (MNXR20782_i), EC 1.18.1.1, 1.18.1.3, 1.18.1.4
   H(+) + 2 a reduced rubredoxin + NAD(+) <-> NADH(2-) + 2 an oxidized rubredoxin  (intracellular)
   Genes: CbuK_0471 or MetaCyc_GHWU_469_MONOMER

14. (S)-3-hydroxydodecanoyl-CoA:NAD+ oxidoreductase (MNXR2904_i), EC 1.1.1.211, 1.1.1.35
   H(+) + NADH(2-) + 3-oxolauroyl-CoA <-> (S)-3-hydroxylauroyl-CoA + NAD(+)  (intracellular)
   Genes: CbuK_1262

15. (S)-3-Hydroxydodecanoyl-CoA hydro-lyase (MNXR1869_i), EC 4.2.1.17, 4.2.1.74
   H2O + trans-dodec-2-enoyl-CoA(4-) <-> (S)-3-hydroxylauroyl-CoA  (intracellular)
   Genes: CbuK_1262

16. (S)-3-Hydroxytetradecanoyl-CoA:NAD+ oxidoreductase (MNXR2905_i), EC 1.1.1.211, 1.1.1.35
   H(+) + NADH(2-) + 3-oxotetradecanoyl-CoA <-> (S)-3-hydroxytetradecanoyl-CoA + NAD(+)  (intracellular)
   Genes: CbuK_1262

17. (S)-3-Hydroxytetradecanoyl-CoA hydro-lyase (MNXR1870_i), EC 4.2.1.17, 4.2.1.74
   H2O + trans-tetradec-2-enoyl-CoA <-> (S)-3-hydroxytetradecanoyl-CoA  (intracellular)
   Genes: CbuK_1262

18. Tetradecanoyl-CoA:(acceptor) 2,3-oxidoreductase (MNXR54965_i), EC 1.3.3.6, 1.3.8.7, 1.3.8.8, 1.3.8.9, 1.3.99.-, 1.3.99.13, 1.3.99.3
   H(+) + myristoyl-CoA(4-) + FAD <-> H(+) + FADH2 + trans-tetradec-2-enoyl-CoA  (intracellular)
   Genes: CbuK_1264

19. Lauroyl-CoA:(acceptor) 2,3-oxidoreductase (MNXR54964_i), EC 1.3.3.6, 1.3.8.7, 1.3.8.8, 1.3.99.-, 1.3.99.13, 1.3.99.3
   H(+) + lauroyl-CoA(4-) + FAD <-> H(+) + FADH2 + trans-dodec-2-enoyl-CoA(4-)  (intracellular)
   Genes: CbuK_1264

20. Decanoyl-CoA:(acceptor) 2,3-oxidoreductase (MNXR54963_i), EC 1.3.3.6, 1.3.8.7, 1.3.8.8, 1.3.99.-, 1.3.99.13, 1.3.99.3
   H(+) + FADH2 + trans-dec-2-enoyl-CoA <-> H(+) + decanoyl-CoA + FAD  (intracellular)
   Genes: CbuK_1264

21. Octanoyl-CoA:oxygen 2-oxidoreductase (MNXR54962_i), EC 1.3.3.6, 1.3.8.7, 1.3.8.8, 1.3.99.-, 1.3.99.13, 1.3.99.3
   H(+) + octanoyl-CoA(4-) + FAD <-> H(+) + FADH2 + trans-oct-2-enoyl-CoA  (intracellular)
   Genes: CbuK_1264

22. Hexanoyl-CoA:(acceptor) 2,3-oxidoreductase (MNXR54961_i), EC 1.3.3.6, 1.3.8.1, 1.3.8.7, 1.3.8.8, 1.3.99.-, 1.3.99.13, 1.3.99.2, 1.3.99.3
   H(+) + FADH2 + trans-hex-2-enoyl-CoA <-> H(+) + hexanoyl-CoA + FAD  (intracellular)
   Genes: CbuK_1264

23. Butanoyl-CoA:oxygen 2-oxidoreductase (MNXR54960_i), EC 1.3.3.6, 1.3.8.1, 1.3.8.7, 1.3.99.-, 1.3.99.2, 1.3.99.3
   H(+) + crotonoyl-CoA(4-) + FADH2 <-> H(+) + butanoyl-CoA + FAD  (intracellular)
   Genes: CbuK_1264

24. butanoyl-CoA:acetyl-CoA C-butanoyltransferase (MNXR343_i), EC 2.3.1.155, 2.3.1.16, 2.3.1.9
   CoA + 3-oxohexanoyl-CoA <-> acetyl-CoA(4-) + butanoyl-CoA  (intracellular)
   Genes: CbuK_0865 or CbuK_1263

25. Acetyl-CoA:acetyl-CoA C-acetyltransferase (MNXR341_i), EC 2.3.1.16, 2.3.1.9
   CoA + acetoacetyl-CoA(4-) <-> 2 acetyl-CoA(4-)  (intracellular)
   Genes: CbuK_0865 or CbuK_1263

26. cis,cis-3,6-Dodecadienoyl-CoA delta3-cis-delta2-trans-isomerase (MNXR41664_i), EC 5.3.3.8
   trans,cis-Lauro-2,6-dienoyl-CoA <-> cis,cis-3,6-Dodecadienoyl-CoA  (intracellular)
   Genes: CbuK_1262

27. Palmitate:CoA ligase (AMP-forming) (MNXR2003_i), EC 6.2.1.12, 6.2.1.3
   diphosphate(3-) + AMP + palmitoyl-CoA <-> palmitate + CoA + ATP  (intracellular)
   Genes: MetaCyc_GHWU_35_MONOMER or MetaCyc_GHWU_521_MONOMER

Genes: CbuK_1264, CbuK_1262, CbuK_0865, CbuK_1263, MetaCyc_GHWU_1259_MONOMER, CbuK_0471, MetaCyc_GHWU_469_MONOMER, MetaCyc_GHWU_35_MONOMER, MetaCyc_GHWU_521_MONOMER